AGORA2 Escherichia coli BCE008 MS 13: Butanoate metabolism
Organism: Escherichia coli BCE008 MS 13
10 reactions and 11 genes.

1. (S)-3-Hydroxybutanoyl-coa[c] 3-epimerase (3HBCOAE), EC 5.1.2.3
   (S)-3-hydroxybutanoyl-CoA(4-) ⇌ (R)-3-hydroxybutanoyl-CoA(4-)  (cytosol)
   Genes: (ECBCE008MS13_RS10800 or ECBCE008MS13_RS02220) or (ECBCE008MS13_RS10800 or ECBCE008MS13_RS02220)

2. Acetyl-CoA:acetoacetyl-CoA transferase, reversible (ACACCTr), EC 2.8.3.8
   Acetoacetyl-CoA + Acetate ⇌ Acetoacetate + Acetyl-CoA  (cytosol)
   Genes: (ECBCE008MS13_RS14320 or ECBCE008MS13_RS11370) and (ECBCE008MS13_RS14320 or ECBCE008MS13_RS11375)

3. (R)-3-Hydroxybutanoate:NAD+ oxidoreductase (BDH), EC 1.1.1.30
   (R)-3-hydroxybutyrate + NAD+ ⇌ Acetoacetate + H+ + NADH  (cytosol)
   Genes: ECBCE008MS13_RS07955

4. Acetyl-CoA:butyrate-CoA transferase, reversible (BUTCTr), EC 2.8.3.8
   Acetate + Butanoyl-CoA ⇌ Acetyl-CoA + Butyrate  (cytosol)
   Genes: (ECBCE008MS13_RS11375 or ECBCE008MS13_RS14320) and (ECBCE008MS13_RS11370 or ECBCE008MS13_RS14320)

5. glutaryl-CoA dehydrogenase (GLUTCOADH2), EC 1.3.8.6
   FAD + glutaryl-CoA(5-) + H+ → crotonoyl-CoA(4-) + CO2 + FADH2  (cytosol)

6. acyl-CoA dehydrogenase (butanoyl-CoA) (ACOAD1), EC 1.3.8.1
   crotonoyl-CoA(4-) + H+ + NADH ⇌ Butanoyl-CoA + NAD+  (cytosol)
   Genes: ECBCE008MS13_RS21545

7. acyl-CoA dehydrogenase (butanoyl-CoA) (ACOAD1fi)
   Butanoyl-CoA + FAD → crotonoyl-CoA(4-) + FADH2  (cytosol)
   Genes: WP_001412132.1

8. malate decarboxylating oxidoreductase (decarboxylating) (MALDDH), EC 1.1.1.83
   D-Malate + NAD+ → CO2 + NADH + Pyruvate  (cytosol)
   Genes: ECBCE008MS13_RS13560 and ECBCE008MS13_RS13560

9. succinate-semialdehyde dehydrogenase (NAD), reversible (SSALxr), EC 1.2.1.16, 1.2.1.24
   H2O + NAD+ + Succinic semialdehyde ⇌ 2 H+ + NADH + Succinate  (cytosol)
   Genes: ECBCE008MS13_RS15110

10. succinate-semialdehyde dehydrogenase (NADP), reversible (SSALyr), EC 1.2.1.16
   H2O + NADP+ + Succinic semialdehyde ⇌ 2 H+ + NADPH + Succinate  (cytosol)
   Genes: ECBCE008MS13_RS08340